One subsystem of Arabidopsis (sysbiolux/ISB705MetabolicNetworkModeling), a genome-scale metabolic model of Arabidopsis thaliana: 25 reactions and 24 genes.
The model file names no subsystems; reactions are grouped by the subsystem or pathway that their identifiers have in BiGG, VMH, KEGG or MetaCyc, so a group may be only a fragment of its pathway.

reaction | equation | compartment | EC | gene rule | PMID
phytochromobilin:ferredoxin oxidoreductase, chloroplast / phytochromobilin synthase (HY2) | Biliverdin + Reduced ferredoxin -> (3Z)-Phytochromobilin + Oxidized ferredoxin | several | - | HY2 | -
uroporphyrinogen decarboxylase, putative / UPD, putative | Uroporphyrinogen I -> 4 CO2 + Coproporphyrinogen I | several | - | - | -
porphobilinogen synthase, putative / delta-aminolevulinic acid dehydratase, putative | 2 5-Aminolevulinate -> 2 H2O_x + Porphobilinogen | several | - | hemb2 or HEMB1 | -
hydroxymethylbilane synthase (porphobilinogen deaminase, chloroplast) (pre-uroporphyrinogen synthase) | H2O_x + 4 Porphobilinogen -> Hydroxymethylbilane + 4 NH3_p | several | - | HEMC | -
4.2.1.75 | Hydroxymethylbilane -> H2O_x + Uroporphyrinogen III | several | - | - | -
magnesium-chelatase subunit chlD, chloroplast, putative / Mg-protoporphyrin IX chelatase, putative (CHLD) | ATP_x + H2O_x + Magnesium + Protoporphyrin -> ADP_p + 2 H+_x + Magnesium protoporphyrin + Orthophosphate_p | several | - | ALB1 or CHLI1 or GUN5 | -
protochlorophyllide reductase C, chloroplast / PCR C / NADPH-protochlorophyllide oxidoreductase C (PORC) | H+_x + NADPH + Protochlorophyllide -> Chlorophyllide + NADP+ | several | - | - | -
chlorophyll synthetase, putative | Chlorophyllide + Phytyl diphosphate -> Chlorophyll a_c [a] + Pyrophosphate_x | several | - | G4 | -
coronatine-responsive protein / coronatine-induced protein 1 (CORI1) | Chlorophyll a_c [a] + H2O_x -> Chlorophyllide + Phytol | several | - | CLH1 or CLH2 | -
glutamyl-tRNA reductase 2 / GluTR (HEMA2) | H+_x + L-Glutamyl-tRNA(Glu)_c + NADPH -> (S)-4-Amino-5-oxopentanoate + NADP+ + tRNA(Glu)_c | several | - | HEMA2 or HEMA1 or HEMA3 | -
glutamate-1-semialdehyde 2,1-aminomutase 2 (GSA 2) / glutamate-1-semialdehyde aminotransferase 2 (GSA-AT 2) | (S)-4-Amino-5-oxopentanoate -> 5-Aminolevulinate | several | - | GSA2 or GSA1 | -
glutamate-tRNA ligase (glutamyl-tRNA synthetase) (GluRS), putative | ATP_x + L-Glutamate_x + tRNA(Glu)_c -> AMP_x + L-Glutamyl-tRNA(Glu)_c + Pyrophosphate_x | several | - | - | -
dicarboxylate diiron protein, putative (Crd1) | H+_x + Magnesium protoporphyrin monomethyl ester + NADPH + Oxygen_x <-> 13(1)-Hydroxy-magnesium-protoporphyrin IX 13-monomethyl ester + H2O_x + NADP+ | several | - | CRD1 | -
dicarboxylate diiron protein, putative (Crd1) | 13(1)-Hydroxy-magnesium-protoporphyrin IX 13-monomethyl ester + H+_x + NADPH + Oxygen_x <-> 13(1)-Oxo-magnesium-protoporphyrin IX 13-monomethyl ester + 2 H2O_x + NADP+ | several | - | CRD1 | -
dicarboxylate diiron protein, putative (Crd1) | 13(1)-Oxo-magnesium-protoporphyrin IX 13-monomethyl ester + H+_x + NADPH + Oxygen_x <-> Divinylprotochlorophyllide + 2 H2O_x + NADP+ | several | - | CRD1 | -
protochlorophyllide reductase C, chloroplast / PCR C / NADPH-protochlorophyllide oxidoreductase C (PORC) | Divinylprotochlorophyllide + H+_x + NADPH -> Divinyl chlorophyllide a [a] + NADP+ | several | - | - | -
magnesium-protoporphyrin O-methyltransferase, putative / magnesium-protoporphyrin IX methyltransferase, putative | Magnesium protoporphyrin + S-Adenosyl-L-methionine -> Magnesium protoporphyrin monomethyl ester + S-Adenosyl-L-homocysteine | several | - | - | -
urophorphyrin III methylase (gb|AAB92676.1) | 2 S-Adenosyl-L-methionine + Uroporphyrinogen III -> Precorrin 2 + 2 S-Adenosyl-L-homocysteine | several | - | UPM1 | -
uroporphyrinogen decarboxylase, putative / UPD, putative | Uroporphyrinogen III -> 4 CO2 + Coproporphyrinogen III | several | - | - | -
coproporphyrinogen III oxidase, putative / coproporphyrinogenase, putative / coprogen oxidase, putative | Coproporphyrinogen III + Oxygen_x -> 2 CO2 + 2 H2O_x + Protoporphyrinogen IX | several | - | LIN2 | -
protoporphyrinogen oxidase (PPOX) | 3 Oxygen_x + 2 Protoporphyrinogen IX -> 6 H2O_x + 2 Protoporphyrin | several | - | PPOX or HEMG2 | -
ferrochelatase II | Fe2+ + Protoporphyrin -> 2 H+_x + Heme | several | - | FC1 | -
COX10 (CYTOCHROME C OXIDASE 10); prenyltransferase | Heme -> Heme O | several | - | COX10 | -
COX15 (CYTOCHROME C OXIDASE 15)  [SP:Q9FKT8_ARATH] | Heme O -> Heme A | several | - | COX15 | -
coproporphyrinogen oxidase - related | Coproporphyrinogen III + 2 S-Adenosyl-L-methionine -> 2 5'-Deoxyadenosine + 2 CO2 + 2 L-Methionine + Protoporphyrinogen IX | several | - | AT5G63290 | -

Genes: hemb2, HEMB1, HEMC, FC1, GSA2, GSA1, UPM1, LIN2, PPOX, HEMG2, HY2, ALB1, CHLI1, GUN5, HEMA2, HEMA1, HEMA3, CLH1, CLH2, CRD1, G4, AT5G63290, COX10, COX15

Subsystem: Porphyrin and chlorophyll metabolism